One subsystem of AGORA2 Escherichia coli 2851500, a genome-scale metabolic model of Escherichia coli 2851500, version 2.01: 132 reactions and 14 genes.

1. 2-methylpropionyl-ACPmalonyl-[acyl-carrier-protein] C-acyltransferase (decarboxylating), EC 2.3.1.41
   2-methylpropionyl-ACP,isobutyryl-ACP + H+ + Malonyl-[acyl-carrier protein] -> 4-methyl-3-oxo-pentanoyl-ACP + acyl carrier protein + CO2  (cytosol)
   Genes: EC2851500_RS06915 and EC2851500_RS06935

2. 4-methyl-3-oxo-pentanoyl-ACPNADP+ oxidoreductase, EC 1.1.1.100
   4-methyl-3-oxo-pentanoyl-ACP + H+ + NADPH <-> 4-methyl-3-hydroxy-pentanoyl-ACP + NADP+  (cytosol)
   Genes: EC2851500_RS24745 or EC2851500_RS06925

3. 3-methylbutanoyl-ACPmalonyl-[acyl-carrier-protein] C-acyltransferase (decarboxylating), EC 2.3.1.41
   3-methylbutanoyl-ACP,isovaleryl-ACP + H+ + Malonyl-[acyl-carrier protein] -> 5-methyl-3-oxo-hexanoyl-ACP + acyl carrier protein + CO2  (cytosol)
   Genes: EC2851500_RS06915 and EC2851500_RS06935

4. 5-methyl-3-oxo-hexanoyl-ACPNADP+ oxidoreductase, EC 1.1.1.100
   5-methyl-3-oxo-hexanoyl-ACP + H+ + NADPH <-> 5-methyl-3-hydroxy-hexanoyl-ACP + NADP+  (cytosol)
   Genes: EC2851500_RS24745 or EC2851500_RS06925

5. 5-methyl-3-hydroxy-hexanoyl-ACP hydro-lyase, EC 4.2.1.59
   5-methyl-3-hydroxy-hexanoyl-ACP -> 5-methyl-trans-hex-2-enoyl-ACP + H2O  (cytosol)

6. 5-methyl-trans-hex-2-enoyl-ACPNAD+ oxidoreductase (A-specific), EC 1.3.1.9
   5-methyl-trans-hex-2-enoyl-ACP + H+ + NADH -> 5-methyl-hexanoyl-ACP + NAD+  (cytosol)
   Genes: EC2851500_RS08060

7. 5-methyl-hexanoyl-ACPmalonyl-[acyl-carrier-protein] C-acyltransferase (decarboxylating), EC 2.3.1.41
   5-methyl-hexanoyl-ACP + H+ + Malonyl-[acyl-carrier protein] -> 7-methyl-3-oxo-octanoyl-ACP + acyl carrier protein + CO2  (cytosol)
   Genes: EC2851500_RS06935 and EC2851500_RS06915

8. 7-methyl-3-oxo-octanoyl-ACPNADP+ oxidoreductase, EC 1.1.1.100
   7-methyl-3-oxo-octanoyl-ACP + H+ + NADPH <-> 7-methyl-3-hydroxy-octanoyl-ACP + NADP+  (cytosol)
   Genes: EC2851500_RS06925 or EC2851500_RS24745

9. 7-methyl-3-hydroxy-octanoyl-ACP hydro-lyase, EC 4.2.1.59
   7-methyl-3-hydroxy-octanoyl-ACP -> 7-methyl-trans-oct-2-enoyl-ACP + H2O  (cytosol)

10. 7-methyl-trans-oct-2-enoyl-ACPNAD+ oxidoreductase (A-specific), EC 1.3.1.9
   7-methyl-trans-oct-2-enoyl-ACP + H+ + NADH -> 7-methyl-octanoyl-ACP + NAD+  (cytosol)
   Genes: EC2851500_RS08060

11. 7-methyl-octanoyl-ACPmalonyl-[acyl-carrier-protein] C-acyltransferase (decarboxylating), EC 2.3.1.41
   7-methyl-octanoyl-ACP + H+ + Malonyl-[acyl-carrier protein] -> 9-methyl-3-oxo-decanoyl-ACP + acyl carrier protein + CO2  (cytosol)
   Genes: EC2851500_RS06935 and EC2851500_RS06915

12. 9-methyl-3-oxo-decanoyl-ACPNADP+ oxidoreductase, EC 1.1.1.100
   9-methyl-3-oxo-decanoyl-ACP + H+ + NADPH <-> 9-methyl-3-hydroxy-decanoyl-ACP + NADP+  (cytosol)
   Genes: EC2851500_RS06925 or EC2851500_RS24745

13. 9-methyl-3-hydroxy-decanoyl-ACP hydro-lyase, EC 4.2.1.59
   9-methyl-3-hydroxy-decanoyl-ACP -> 9-methyl-trans-dec-2-enoyl-ACP + H2O  (cytosol)

14. 9-methyl-trans-dec-2-enoyl-ACPNAD+ oxidoreductase (A-specific), EC 1.3.1.9
   9-methyl-trans-dec-2-enoyl-ACP + H+ + NADH -> 9-methyl-decanoyl-ACP + NAD+  (cytosol)
   Genes: EC2851500_RS08060

15. 9-methyl-decanoyl-ACPmalonyl-[acyl-carrier-protein] C-acyltransferase (decarboxylating), EC 2.3.1.41
   9-methyl-decanoyl-ACP + H+ + Malonyl-[acyl-carrier protein] -> 11-methyl-3-oxo-dodecanoyl-ACP + acyl carrier protein + CO2  (cytosol)
   Genes: EC2851500_RS06915 and EC2851500_RS06935

16. 11-methyl-3-oxo-dodecanoyl-ACPNADP+ oxidoreductase, EC 1.1.1.100
   11-methyl-3-oxo-dodecanoyl-ACP + H+ + NADPH <-> 11-methyl-3-hydroxy-dodecanoyl-ACP + NADP+  (cytosol)
   Genes: EC2851500_RS24745 or EC2851500_RS06925

17. 11-methyl-3-hydroxy-dodecanoyl-ACP hydro-lyase, EC 4.2.1.59
   11-methyl-3-hydroxy-dodecanoyl-ACP -> 11-methyl-trans-dodec-2-enoyl-ACP + H2O  (cytosol)

18. 11-methyl-trans-dodec-2-enoyl-ACPNAD+ oxidoreductase (A-specific), EC 1.3.1.9
   11-methyl-trans-dodec-2-enoyl-ACP + H+ + NADH -> 11-methyl-dodecanoyl-ACP + NAD+  (cytosol)
   Genes: EC2851500_RS08060

19. 11-methyl-dodecanoyl-ACPmalonyl-[acyl-carrier-protein] C-acyltransferase (decarboxylating), EC 2.3.1.41
   11-methyl-dodecanoyl-ACP + H+ + Malonyl-[acyl-carrier protein] -> 13-methyl-3-oxo-tetra-decanoyl-ACP + acyl carrier protein + CO2  (cytosol)
   Genes: EC2851500_RS06915 and EC2851500_RS06935

20. 13-methyl-3-oxo-tetra-decanoyl-ACPNADP+ oxidoreductase, EC 1.1.1.100
   13-methyl-3-oxo-tetra-decanoyl-ACP + H+ + NADPH <-> 13-methyl-3-hydroxy-tetra-decanoyl-ACP + NADP+  (cytosol)
   Genes: EC2851500_RS06925 or EC2851500_RS24745

21. 13-methyl-3-hydroxy-tetra-decanoyl-ACP hydro-lyase, EC 4.2.1.59
   13-methyl-3-hydroxy-tetra-decanoyl-ACP -> 13-methyl-trans-tetra-dec-2-enoyl-ACP + H2O  (cytosol)

22. 13-methyl-trans-tetra-dec-2-enoyl-ACPNAD+ oxidoreductase (A-specific), EC 1.3.1.9
   13-methyl-trans-tetra-dec-2-enoyl-ACP + H+ + NADH -> 13-methyl-tetra-decanoyl-ACP + NAD+  (cytosol)
   Genes: EC2851500_RS08060

23. 13-methyl-tetra-decanoyl-ACPmalonyl-[acyl-carrier-protein] C-acyltransferase (decarboxylating), EC 2.3.1.41
   13-methyl-tetra-decanoyl-ACP + H+ + Malonyl-[acyl-carrier protein] -> 15-methyl-3-oxo-hexa-decanoyl-ACP + acyl carrier protein + CO2  (cytosol)
   Genes: EC2851500_RS06935 and EC2851500_RS06915

24. 15-methyl-3-oxo-hexa-decanoyl-ACPNADP+ oxidoreductase, EC 1.1.1.100
   15-methyl-3-oxo-hexa-decanoyl-ACP + H+ + NADPH <-> 15-methyl-3-hydroxy-hexa-decanoyl-ACP + NADP+  (cytosol)
   Genes: EC2851500_RS24745 or EC2851500_RS06925

25. 15-methyl-3-hydroxy-hexa-decanoyl-ACP hydro-lyase, EC 4.2.1.59
   15-methyl-3-hydroxy-hexa-decanoyl-ACP -> 15-methyl-trans-hexa-dec-2-enoyl-ACP + H2O  (cytosol)

26. 15-methyl-trans-hexa-dec-2-enoyl-ACPNAD+ oxidoreductase (A-specific), EC 1.3.1.9
   15-methyl-trans-hexa-dec-2-enoyl-ACP + H+ + NADH -> 15-methyl-hexa-decanoyl-ACP + NAD+  (cytosol)
   Genes: EC2851500_RS08060

27. 4-methyl-3-oxo-hexanoyl-ACPmalonyl-[acyl-carrier-protein] C-acyltransferase (decarboxylating), EC 2.3.1.41
   2-methylbutanoyl-ACP,2-methylbutyryl-ACP + H+ + Malonyl-[acyl-carrier protein] -> 4-methyl-3-oxo-hexanoyl-ACP + acyl carrier protein + CO2  (cytosol)
   Genes: EC2851500_RS06935 and EC2851500_RS06915

28. 4-methyl-3-oxo-hexanoyl-ACPNADP+ oxidoreductase, EC 1.1.1.100
   4-methyl-3-oxo-hexanoyl-ACP + H+ + NADPH <-> 4-methyl-3-hydroxy-hexanoyl-ACP + NADP+  (cytosol)
   Genes: EC2851500_RS06925 or EC2851500_RS24745

29. 4-methyl-3-hydroxy-hexanoyl-ACP hydro-lyase, EC 4.2.1.59
   4-methyl-3-hydroxy-hexanoyl-ACP -> 4-methyl-trans-hex-2-enoyl-ACP + H2O  (cytosol)

30. 4-methyl-trans-hex-2-enoyl-ACPNAD+ oxidoreductase (A-specific), EC 1.3.1.9
   4-methyl-trans-hex-2-enoyl-ACP + H+ + NADH -> 4-methyl-hexanoyl-ACP + NAD+  (cytosol)
   Genes: EC2851500_RS08060

31. 4-methyl-hexanoyl-ACPmalonyl-[acyl-carrier-protein] C-acyltransferase (decarboxylating), EC 2.3.1.41
   4-methyl-hexanoyl-ACP + H+ + Malonyl-[acyl-carrier protein] -> 6-methyl-3-oxo-octanoyl-ACP + acyl carrier protein + CO2  (cytosol)
   Genes: EC2851500_RS06915 and EC2851500_RS06935

32. 6-methyl-3-oxo-octanoyl-ACPNADP+ oxidoreductase, EC 1.1.1.100
   6-methyl-3-oxo-octanoyl-ACP + H+ + NADPH <-> 6-methyl-3-hydroxy-octanoyl-ACP + NADP+  (cytosol)
   Genes: EC2851500_RS24745 or EC2851500_RS06925

33. 6-methyl-3-hydroxy-octanoyl-ACP hydro-lyase, EC 4.2.1.59
   6-methyl-3-hydroxy-octanoyl-ACP -> 6-methyl-trans-oct-2-enoyl-ACP + H2O  (cytosol)

34. 6-methyl-trans-oct-2-enoyl-ACPNAD+ oxidoreductase (A-specific), EC 1.3.1.9
   6-methyl-trans-oct-2-enoyl-ACP + H+ + NADH -> 6-methyl-octanoyl-ACP + NAD+  (cytosol)
   Genes: EC2851500_RS08060

35. 6-methyl-octanoyl-ACPmalonyl-[acyl-carrier-protein] C-acyltransferase (decarboxylating), EC 2.3.1.41
   6-methyl-octanoyl-ACP + H+ + Malonyl-[acyl-carrier protein] -> 8-methyl-3-oxo-decanoyl-ACP + acyl carrier protein + CO2  (cytosol)
   Genes: EC2851500_RS06915 and EC2851500_RS06935

36. 8-methyl-3-oxo-decanoyl-ACPNADP+ oxidoreductase, EC 1.1.1.100
   8-methyl-3-oxo-decanoyl-ACP + H+ + NADPH <-> 8-methyl-3-hydroxy-decanoyl-ACP + NADP+  (cytosol)
   Genes: EC2851500_RS06925 or EC2851500_RS24745

37. 8-methyl-3-hydroxy-decanoyl-ACP hydro-lyase, EC 4.2.1.59
   8-methyl-3-hydroxy-decanoyl-ACP -> 8-methyl-trans-dec-2-enoyl-ACP + H2O  (cytosol)

38. 8-methyl-trans-dec-2-enoyl-ACPNAD+ oxidoreductase (A-specific), EC 1.3.1.9
   8-methyl-trans-dec-2-enoyl-ACP + H+ + NADH -> 8-methyl-decanoyl-ACP + NAD+  (cytosol)
   Genes: EC2851500_RS08060

39. 8-methyl-decanoyl-ACPmalonyl-[acyl-carrier-protein] C-acyltransferase (decarboxylating), EC 2.3.1.41
   8-methyl-decanoyl-ACP + H+ + Malonyl-[acyl-carrier protein] -> 10-methyl-3-oxo-dodecanoyl-ACP + acyl carrier protein + CO2  (cytosol)
   Genes: EC2851500_RS06915 and EC2851500_RS06935

40. 10-methyl-3-oxo-dodecanoyl-ACPNADP+ oxidoreductase, EC 1.1.1.100
   10-methyl-3-oxo-dodecanoyl-ACP + H+ + NADPH <-> 10-methyl-3-hydroxy-dodecanoyl-ACP + NADP+  (cytosol)
   Genes: EC2851500_RS06925 or EC2851500_RS24745

41. 10-methyl-3-hydroxy-dodecanoyl-ACP hydro-lyase, EC 4.2.1.59
   10-methyl-3-hydroxy-dodecanoyl-ACP -> 10-methyl-trans-dodec-2-enoyl-ACP + H2O  (cytosol)

42. 10-methyl-trans-dodec-2-enoyl-ACPNAD+ oxidoreductase (A-specific), EC 1.3.1.9
   10-methyl-trans-dodec-2-enoyl-ACP + H+ + NADH -> 10-methyl-dodecanoyl-ACP + NAD+  (cytosol)
   Genes: EC2851500_RS08060

43. 10-methyl-dodecanoyl-ACPmalonyl-[acyl-carrier-protein] C-acyltransferase (decarboxylating), EC 2.3.1.41
   10-methyl-dodecanoyl-ACP + H+ + Malonyl-[acyl-carrier protein] -> 12-methyl-3-oxo-tetra-decanoyl-ACP + acyl carrier protein + CO2  (cytosol)
   Genes: EC2851500_RS06935 and EC2851500_RS06915

44. 12-methyl-3-oxo-tetra-decanoyl-ACPNADP+ oxidoreductase, EC 1.1.1.100
   12-methyl-3-oxo-tetra-decanoyl-ACP + H+ + NADPH <-> 12-methyl-3-hydroxy-tetra-decanoyl-ACP + NADP+  (cytosol)
   Genes: EC2851500_RS06925 or EC2851500_RS24745

45. 12-methyl-3-hydroxy-tetra-decanoyl-ACP hydro-lyase, EC 4.2.1.59
   12-methyl-3-hydroxy-tetra-decanoyl-ACP -> 12-methyl-trans-tetra-dec-2-enoyl-ACP + H2O  (cytosol)

46. 12-methyl-trans-tetra-dec-2-enoyl-ACPNAD+ oxidoreductase (A-specific), EC 1.3.1.9
   12-methyl-trans-tetra-dec-2-enoyl-ACP + H+ + NADH -> 12-methyl-tetra-decanoyl-ACP + NAD+  (cytosol)
   Genes: EC2851500_RS08060

47. 12-methyl-tetra-decanoyl-ACPmalonyl-[acyl-carrier-protein] C-acyltransferase (decarboxylating), EC 2.3.1.41
   12-methyl-tetra-decanoyl-ACP + H+ + Malonyl-[acyl-carrier protein] -> 14-methyl-3-oxo-hexa-decanoyl-ACP + acyl carrier protein + CO2  (cytosol)
   Genes: EC2851500_RS06935 and EC2851500_RS06915

48. 14-methyl-3-oxo-hexa-decanoyl-ACPNADP+ oxidoreductase, EC 1.1.1.100
   14-methyl-3-oxo-hexa-decanoyl-ACP + H+ + NADPH <-> 14-methyl-3-hydroxy-hexa-decanoyl-ACP + NADP+  (cytosol)
   Genes: EC2851500_RS06925 or EC2851500_RS24745

49. 14-methyl-3-hydroxy-hexa-decanoyl-ACP hydro-lyase, EC 4.2.1.59
   14-methyl-3-hydroxy-hexa-decanoyl-ACP -> 14-methyl-trans-hexa-dec-2-enoyl-ACP + H2O  (cytosol)

50. 14-methyl-trans-hexa-dec-2-enoyl-ACPNAD+ oxidoreductase (A-specific), EC 1.3.1.9
   14-methyl-trans-hexa-dec-2-enoyl-ACP + H+ + NADH -> 14-methyl-hexa-decanoyl-ACP + NAD+  (cytosol)
   Genes: EC2851500_RS08060

51. 10-methyl-trans-undec-2-enoyl-ACPNAD+ oxidoreductase (A-specific), EC 1.3.1.9
   10-methyl-trans-undec-2-enoyl-ACP + H+ + NADH -> 10-methyl-undecanoyl-ACP + NAD+  (cytosol)
   Genes: EC2851500_RS08060

52. 10-methyl-undecanoyl-ACPmalonyl-[acyl-carrier-protein] C-acyltransferase (decarboxylating), EC 2.3.1.41
   10-methyl-undecanoyl-ACP + H+ + Malonyl-[acyl-carrier protein] -> 12-methyl-3-oxo-tridecanoyl-ACP + acyl carrier protein + CO2  (cytosol)
   Genes: EC2851500_RS06935 and EC2851500_RS06915

53. 12-methyl-3-oxo-tridecanoyl-ACPNADP+ oxidoreductase, EC 1.1.1.100
   12-methyl-3-oxo-tridecanoyl-ACP + H+ + NADPH <-> 12-methyl-3-hydroxy-tridecanoyl-ACP + NADP+  (cytosol)
   Genes: EC2851500_RS06925 or EC2851500_RS24745

54. 12-methyl-trans-tridec-2-enoyl-ACPNAD+ oxidoreductase (A-specific), EC 1.3.1.9
   12-methyl-trans-tridec-2-enoyl-ACP + H+ + NADH -> 12-methyl-tridecanoyl-ACP + NAD+  (cytosol)
   Genes: EC2851500_RS08060

55. 12-methyl-tridecanoyl-ACPmalonyl-[acyl-carrier-protein] C-acyltransferase (decarboxylating), EC 2.3.1.41
   12-methyl-tridecanoyl-ACP + H+ + Malonyl-[acyl-carrier protein] -> 14-methyl-3-oxo-pentadecanoyl-ACP + acyl carrier protein + CO2  (cytosol)
   Genes: EC2851500_RS06935 and EC2851500_RS06915

56. 14-methyl-3-oxo-pentadecanoyl-ACPNADP+ oxidoreductase, EC 1.1.1.100
   14-methyl-3-oxo-pentadecanoyl-ACP + H+ + NADPH <-> 14-methyl-3-hydroxy-pentadecanoyl-ACP + NADP+  (cytosol)
   Genes: EC2851500_RS06925 or EC2851500_RS24745

57. 14-methyl-trans-pentadec-2-enoyl-ACPNAD+ oxidoreductase (A-specific), EC 1.3.1.9
   14-methyl-trans-pentadec-2-enoyl-ACP + H+ + NADH -> 14-methyl-pentadecanoyl-ACP + NAD+  (cytosol)
   Genes: EC2851500_RS08060

58. 4-methyl-trans-pent-2-enoyl-ACPNAD+ oxidoreductase (A-specific), EC 1.3.1.9
   4-methyl-trans-pent-2-enoyl-ACP + H+ + NADH -> 4-methyl-pentanoyl-ACP + NAD+  (cytosol)
   Genes: EC2851500_RS08060

59. 4-methyl-pentanoyl-ACPmalonyl-[acyl-carrier-protein] C-acyltransferase (decarboxylating), EC 2.3.1.41
   4-methyl-pentanoyl-ACP + H+ + Malonyl-[acyl-carrier protein] -> 6-methyl-3-oxo-heptanoyl-ACP + acyl carrier protein + CO2  (cytosol)
   Genes: EC2851500_RS06915 and EC2851500_RS06935

60. 6-methyl-3-oxo-heptanoyl-ACPNADP+ oxidoreductase, EC 1.1.1.100
   6-methyl-3-oxo-heptanoyl-ACP + H+ + NADPH <-> 6-methyl-3-hydroxy-heptanoyl-ACP + NADP+  (cytosol)
   Genes: EC2851500_RS24745 or EC2851500_RS06925

61. 6-methyl-trans-hept-2-enoyl-ACPNAD+ oxidoreductase (A-specific), EC 1.3.1.9
   6-methyl-trans-hept-2-enoyl-ACP + H+ + NADH -> 6-methyl-heptanoyl-ACP + NAD+  (cytosol)
   Genes: EC2851500_RS08060

62. 6-methyl-heptanoyl-ACPmalonyl-[acyl-carrier-protein] C-acyltransferase (decarboxylating), EC 2.3.1.41
   6-methyl-heptanoyl-ACP + H+ + Malonyl-[acyl-carrier protein] -> 8-methyl-3-oxo-nonanoyl-ACP + acyl carrier protein + CO2  (cytosol)
   Genes: EC2851500_RS06935 and EC2851500_RS06915

63. 8-methyl-3-oxo-nonanoyl-ACPNADP+ oxidoreductase, EC 1.1.1.100
   8-methyl-3-oxo-nonanoyl-ACP + H+ + NADPH <-> 8-methyl-3-hydroxy-nonanoyl-ACP + NADP+  (cytosol)
   Genes: EC2851500_RS24745 or EC2851500_RS06925

64. 8-methyl-trans-non-2-enoyl-ACPNAD+ oxidoreductase (A-specific), EC 1.3.1.9
   8-methyl-trans-non-2-enoyl-ACP + H+ + NADH -> 8-methyl-nonanoyl-ACP + NAD+  (cytosol)
   Genes: EC2851500_RS08060

65. 8-methyl-nonanoyl-ACPmalonyl-[acyl-carrier-protein] C-acyltransferase (decarboxylating), EC 2.3.1.41
   8-methyl-nonanoyl-ACP + H+ + Malonyl-[acyl-carrier protein] -> 10-methyl-3-oxo-undecanoyl-ACP + acyl carrier protein + CO2  (cytosol)
   Genes: EC2851500_RS06915 and EC2851500_RS06935

66. 10-methyl-3-oxo-undecanoyl-ACPNADP+ oxidoreductase, EC 1.1.1.100
   10-methyl-3-oxo-undecanoyl-ACP + H+ + NADPH <-> 10-methyl-3-hydroxy-undecanoyl-ACP + NADP+  (cytosol)
   Genes: EC2851500_RS24745 or EC2851500_RS06925

67. 3-hydroxyacyl-CoA dehydratase (3-hydroxyisobutyryl-CoA), EC 4.2.1.17
   2-Methylprop-2-enoyl-CoA + H2O -> (S)-3-Hydroxyisobutyryl-CoA  (cytosol)
   Genes: EC2851500_RS13720 or EC2851500_RS22510

68. 3-hydroxyacyl-CoA ((R)-3-hydroxybutanoyl-CoA), EC 4.2.1.55
   (R)-3-hydroxybutanoyl-CoA(4-) <-> crotonoyl-CoA(4-) + H2O  (cytosol)
   Genes: EC2851500_RS24735

69. 3-hydroxyacyl-CoA dehydratase (3-hydroxybutanoyl-CoA), EC 4.2.1.17
   (S)-3-hydroxybutanoyl-CoA(4-) <-> crotonoyl-CoA(4-) + H2O  (cytosol)
   Genes: EC2851500_RS13720 or EC2851500_RS22510

70. 2-Methylprop-2-enoyl-CoA (2-Methylbut-2-enoyl-CoA), EC 4.2.1.17
   2-methylcrotonoyl-CoA(4-) + H2O <-> (2S,3S)-3-hydroxy-2-methylbutanoyl-CoA(4-)  (cytosol)
   Genes: EC2851500_RS22510 or EC2851500_RS13720

71. 3-hydroxyacyl-CoA dehydrogenase (2-Methylacetoacetyl-CoA), EC 1.1.1.35
   (2S,3S)-3-hydroxy-2-methylbutanoyl-CoA(4-) + NAD+ <-> 2-methylacetoacetyl-CoA(4-) + H+ + NADH  (cytosol)
   Genes: (unknown gene and (EC2851500_RS22510 or EC2851500_RS13720)) or (EC2851500_RS13720 or EC2851500_RS22510)

72. Fatty-Acid- Coenzyme A Ligase (Tetradecanoate), EC 6.2.1.3
   ATP + CoA + tetradecanoate (n-C14:0) -> AMP + Diphosphate + Tetradecanoyl-CoA (n-C14:0CoA)  (cytosol)
   Genes: WP_001295492.1 or EC2851500_RS11165 or EC2851500_RS18055

73. C160 Fatty Acid Activation, EC 6.2.1.3
   ATP + CoA + Hexadecanoate (n-C16:0) -> AMP + Palmitoyl-CoA (n-C16:0CoA) + Diphosphate  (cytosol)
   Genes: WP_001295492.1 or EC2851500_RS11165 or EC2851500_RS18055

74. Fatty-Acid- Coenzyme A Ligase (Hexadecenoate)
   ATP + CoA + Hexadecenoate (n-C16:1) <-> AMP + Hexadecenoyl-CoA (n-C16:1CoA) + Diphosphate  (cytosol)
   Genes: EC2851500_RS11165 or WP_001295492.1 or EC2851500_RS18055

75. C180 Fatty Acid Activation, EC 6.2.1.3
   ATP + CoA + octadecanoate (n-C18:0) -> AMP + Diphosphate + Stearoyl-CoA (n-C18:0CoA)  (cytosol)
   Genes: EC2851500_RS18055 or EC2851500_RS11165 or WP_001295492.1

76. C181 Fatty Acid Activation, EC 6.2.1.3
   ATP + CoA + octadecenoate (n-C18:1) -> AMP + Octadecenoyl-CoA (n-C18:1CoA) + Diphosphate  (cytosol)
   Genes: EC2851500_RS18055 or EC2851500_RS11165 or WP_001295492.1

77. fatty-acid--CoA ligase (ANTEISO15), EC 6.2.1.3
   ATP + CoA + Fatty acid (Anteiso-C15:0) <-> fa4coa,Anteiso-C15:0 CoA Anteisopentadecanoyl-CoA + AMP + Diphosphate  (cytosol)
   Genes: EC2851500_RS18055 or WP_001295492.1 or EC2851500_RS11165

78. fatty-acid--CoA ligase (ANTEISO17), EC 6.2.1.3
   ATP + CoA + Fatty acid (Anteiso-C17:0) <-> fa12coa,Anteiso-C17:0 CoA Anteisoheptadecanoyl-CoA + AMP + Diphosphate  (cytosol)
   Genes: WP_001295492.1 or EC2851500_RS11165 or EC2851500_RS18055

79. fatty-acid--CoA ligase (ISO14), EC 6.2.1.3
   ATP + CoA + Fatty acid (Iso-C14:0) <-> AMP + fa1coa,Iso-C14:0 CoA Isotetradecanoyl-CoA + Diphosphate  (cytosol)
   Genes: EC2851500_RS18055 or EC2851500_RS11165 or WP_001295492.1

80. fatty-acid--CoA ligase (ISO15), EC 6.2.1.3
   ATP + CoA + Fatty acid (Iso-C15:0) <-> AMP + fa3coa,Iso-C15:0 CoA Isopentadecanoyl-CoA + Diphosphate  (cytosol)
   Genes: EC2851500_RS11165 or WP_001295492.1 or EC2851500_RS18055

81. fatty-acid--CoA ligase (ISO16), EC 6.2.1.3
   ATP + CoA + Fatty acid (iso-C16:0) <-> AMP + fa6coa,Iso-C16:0 CoA Isohexadecanoyl-CoA + Diphosphate  (cytosol)
   Genes: WP_001295492.1 or EC2851500_RS11165 or EC2851500_RS18055

82. fatty-acid--CoA ligase (ISO17), EC 6.2.1.3
   ATP + CoA + Fatty acid (Iso-C17:0) <-> AMP + fa11coa, Iso-C17:0 CoA Isoheptadecanoyl-CoA + Diphosphate  (cytosol)
   Genes: EC2851500_RS11165 or WP_001295492.1 or EC2851500_RS18055

83. 3-hydroxyacyl-CoA dehydrogenase (acetoacetyl-CoA), EC 1.1.1.35
   Acetoacetyl-CoA + H+ + NADH <-> (S)-3-hydroxybutanoyl-CoA(4-) + NAD+  (cytosol)
   Genes: ((EC2851500_RS22510 or EC2851500_RS13720) and unknown gene) or (EC2851500_RS22510 or EC2851500_RS13720)

84. 3-hydroxyacyl-CoA dehydrogenase (3-oxohexanoyl-CoA), EC 1.1.1.35
   3-Oxohexanoyl-CoA + H+ + NADH <-> (S)-3-Hydroxyhexanoyl-CoA + NAD+  (cytosol)
   Genes: (unknown gene and (EC2851500_RS13720 or EC2851500_RS22510)) or (EC2851500_RS13720 or EC2851500_RS22510)

85. 3-hydroxyacyl-CoA dehydrogenase (3-oxooctanoyl-CoA), EC 1.1.1.35
   3-Oxooctanoyl-CoA + H+ + NADH <-> (S)-3-Hydroxyoctanoyl-CoA + NAD+  (cytosol)
   Genes: (unknown gene and (EC2851500_RS22510 or EC2851500_RS13720)) or (EC2851500_RS13720 or EC2851500_RS22510)

86. 3-hydroxyacyl-CoA dehydratase (3-hydroxyoctanoyl-CoA), EC 4.2.1.17
   (S)-3-Hydroxyoctanoyl-CoA <-> H2O + trans-Oct-2-enoyl-CoA  (cytosol)
   Genes: EC2851500_RS13720 or EC2851500_RS22510

87. 3-hydroxyacyl-CoA dehydrogenase (3-oxodecanoyl-CoA), EC 1.1.1.35
   3-Oxodecanoyl-CoA + H+ + NADH <-> (S)-3-Hydroxydecanoyl-CoA + NAD+  (cytosol)
   Genes: (unknown gene and (EC2851500_RS22510 or EC2851500_RS13720)) or (EC2851500_RS22510 or EC2851500_RS13720)

88. 3-hydroxyacyl-CoA dehydratase (3-hydroxydecanoyl-CoA), EC 4.2.1.17
   (S)-3-Hydroxydecanoyl-CoA <-> trans-Dec-2-enoyl-CoA + H2O  (cytosol)
   Genes: EC2851500_RS22510 or EC2851500_RS13720

89. 3-hydroxyacyl-CoA dehydrogenase (3-oxododecanoyl-CoA), EC 1.1.1.35
   3-Oxododecanoyl-CoA + H+ + NADH <-> (S)-3-Hydroxydodecanoyl-CoA + NAD+  (cytosol)
   Genes: ((EC2851500_RS22510 or EC2851500_RS13720) and unknown gene) or (EC2851500_RS22510 or EC2851500_RS13720)

90. 3-hydroxyacyl-CoA dehydratase (3-hydroxydodecanoyl-CoA), EC 4.2.1.17
   (S)-3-Hydroxydodecanoyl-CoA <-> trans-Dodec-2-enoyl-CoA + H2O  (cytosol)
   Genes: EC2851500_RS22510 or EC2851500_RS13720

91. 3-hydroxyacyl-CoA dehydrogenase (3-oxotetradecanoyl-CoA), EC 1.1.1.35
   3-Oxotetradecanoyl-CoA + H+ + NADH <-> (S)-3-Hydroxytetradecanoyl-CoA + NAD+  (cytosol)
   Genes: ((EC2851500_RS22510 or EC2851500_RS13720) and unknown gene) or (EC2851500_RS13720 or EC2851500_RS22510)

92. 3-hydroxyacyl-CoA dehydratase (3-hydroxytetradecanoyl-CoA), EC 4.2.1.17
   (S)-3-Hydroxytetradecanoyl-CoA <-> H2O + trans-Tetradec-2-enoyl-CoA  (cytosol)
   Genes: EC2851500_RS22510 or EC2851500_RS13720

93. 3-hydroxyacyl-CoA dehydrogenase (3-oxohexadecanoyl-CoA), EC 1.1.1.35
   3-oxopalmitoyl-CoA(4-) + H+ + NADH <-> (S)-3-Hydroxyhexadecanoyl-CoA + NAD+  (cytosol)
   Genes: (unknown gene and (EC2851500_RS22510 or EC2851500_RS13720)) or (EC2851500_RS22510 or EC2851500_RS13720)

94. 3-hydroxyacyl-CoA dehydratase (3-hydroxyhexadecanoyl-CoA), EC 4.2.1.17
   (S)-3-Hydroxyhexadecanoyl-CoA <-> H2O + trans-Hexadec-2-enoyl-CoA  (cytosol)
   Genes: EC2851500_RS13720 or EC2851500_RS22510

95. 3-hydroxyadipyl-CoA dehydrogenase (NADH), EC 1.1.1.35
   (3S)-3-Hydroxyadipyl-CoA + NAD+ -> H+ + NADH + 3-Oxoadipyl-CoA  (cytosol)
   Genes: (unknown gene and (EC2851500_RS13720 or EC2851500_RS22510)) or (EC2851500_RS22510 or EC2851500_RS13720)

96. beta-ketoacyl-ACP synthase, EC 2.3.1.41
   Acetyl-ACP + H+ + Malonyl-[acyl-carrier protein] -> acyl carrier protein + Acetoacetyl-ACP + CO2  (cytosol)
   Genes: (EC2851500_RS06915 and EC2851500_RS06935) or EC2851500_RS13635

97. 3-oxoacyl-[acyl-carrier-protein] reductase (n-C4:0), EC 1.1.1.100
   Acetoacetyl-ACP + H+ + NADPH <-> (3R)-3-Hydroxyacyl-[acyl-carrier protein] + NADP+  (cytosol)
   Genes: EC2851500_RS24745 or EC2851500_RS06925

98. 3-hydroxyacyl-[acyl-carrier-protein] dehydratase (n-C4:0), EC 4.2.1.59
   (3R)-3-Hydroxyacyl-[acyl-carrier protein] -> But-2-enoyl-[acyl-carrier protein] + H2O  (cytosol)

99. enoyl-[acyl-carrier-protein] reductase (NADH) (n-C4:0), EC 1.3.1.9
   But-2-enoyl-[acyl-carrier protein] + H+ + NADH -> Butyryl-ACP (n-C4:0ACP) + NAD+  (cytosol)
   Genes: EC2851500_RS08060

100. 3-oxoacyl-[acyl-carrier-protein] synthase (n-C6:0), EC 2.3.1.41
   Butyryl-ACP (n-C4:0ACP) + H+ + Malonyl-[acyl-carrier protein] -> 3-Oxohexanoyl-[acyl-carrier protein] + acyl carrier protein + CO2  (cytosol)
   Genes: (EC2851500_RS06935 and EC2851500_RS06915) or EC2851500_RS13635

101. 3-oxoacyl-[acyl-carrier-protein] reductase (n-C6:0), EC 1.1.1.100
   3-Oxohexanoyl-[acyl-carrier protein] + H+ + NADPH <-> (R)-3-Hydroxyhexanoyl-[acyl-carrier protein] + NADP+  (cytosol)
   Genes: EC2851500_RS24745 or EC2851500_RS06925

102. 3-hydroxyacyl-[acyl-carrier-protein] dehydratase (n-C6:0), EC 4.2.1.59
   (R)-3-Hydroxyhexanoyl-[acyl-carrier protein] -> H2O + trans-Hex-2-enoyl-[acyl-carrier protein]  (cytosol)

103. enoyl-[acyl-carrier-protein] reductase (NADH) (n-C6:0), EC 1.3.1.9
   H+ + NADH + trans-Hex-2-enoyl-[acyl-carrier protein] -> Hexanoyl-ACP (n-C6:0ACP) + NAD+  (cytosol)
   Genes: EC2851500_RS08060

104. 3-oxoacyl-[acyl-carrier-protein] synthase (n-C8:0), EC 2.3.1.41
   H+ + Hexanoyl-ACP (n-C6:0ACP) + Malonyl-[acyl-carrier protein] -> 3-Oxooctanoyl-[acyl-carrier protein] + acyl carrier protein + CO2  (cytosol)
   Genes: (EC2851500_RS06935 and EC2851500_RS06915) or EC2851500_RS13635

105. 3-oxoacyl-[acyl-carrier-protein] reductase (n-C8:0), EC 1.1.1.100
   3-Oxooctanoyl-[acyl-carrier protein] + H+ + NADPH <-> (R)-3-Hydroxyoctanoyl-[acyl-carrier protein] + NADP+  (cytosol)
   Genes: EC2851500_RS06925 or EC2851500_RS24745

106. 3-hydroxyacyl-[acyl-carrier-protein] dehydratase (n-C8:0), EC 4.2.1.59
   (R)-3-Hydroxyoctanoyl-[acyl-carrier protein] -> H2O + trans-Oct-2-enoyl-[acyl-carrier protein]  (cytosol)

107. enoyl-[acyl-carrier-protein] reductase (NADH) (n-C8:0), EC 1.3.1.9
   H+ + NADH + trans-Oct-2-enoyl-[acyl-carrier protein] -> NAD+ + Octanoyl-ACP (n-C8:0ACP)  (cytosol)
   Genes: EC2851500_RS08060

108. 3-oxoacyl-[acyl-carrier-protein] synthase (n-C10:0), EC 2.3.1.41
   H+ + Malonyl-[acyl-carrier protein] + Octanoyl-ACP (n-C8:0ACP) -> 3-Oxodecanoyl-[acyl-carrier protein] + acyl carrier protein + CO2  (cytosol)
   Genes: (EC2851500_RS06915 and EC2851500_RS06935) or EC2851500_RS13635

109. 3-oxoacyl-[acyl-carrier-protein] reductase (n-C10:0), EC 1.1.1.100
   3-Oxodecanoyl-[acyl-carrier protein] + H+ + NADPH <-> (R)-3-Hydroxydecanoyl-[acyl-carrier protein] + NADP+  (cytosol)
   Genes: EC2851500_RS24745 or EC2851500_RS06925

110. 3-hydroxyacyl-[acyl-carrier-protein] dehydratase (n-C10:0), EC 4.2.1.59
   (R)-3-Hydroxydecanoyl-[acyl-carrier protein] -> H2O + trans-Dec-2-enoyl-[acyl-carrier protein]  (cytosol)

111. enoyl-[acyl-carrier-protein] reductase (NADH) (n-C10:0), EC 1.3.1.9
   H+ + NADH + trans-Dec-2-enoyl-[acyl-carrier protein] -> Decanoyl-ACP (n-C10:0ACP) + NAD+  (cytosol)
   Genes: EC2851500_RS08060

112. 3-oxoacyl-[acyl-carrier-protein] synthase (n-C12:0), EC 2.3.1.41
   Decanoyl-ACP (n-C10:0ACP) + H+ + Malonyl-[acyl-carrier protein] -> 3-Oxododecanoyl-[acyl-carrier protein] + acyl carrier protein + CO2  (cytosol)
   Genes: (EC2851500_RS06935 and EC2851500_RS06915) or EC2851500_RS13635

113. 3-oxoacyl-[acyl-carrier-protein] reductase (n-C12:0), EC 1.1.1.100
   3-Oxododecanoyl-[acyl-carrier protein] + H+ + NADPH <-> (R)-3-Hydroxydodecanoyl-[acyl-carrier protein] + NADP+  (cytosol)
   Genes: EC2851500_RS24745 or EC2851500_RS06925

114. 3-hydroxyacyl-[acyl-carrier-protein] dehydratase (n-C12:0), EC 4.2.1.59
   (R)-3-Hydroxydodecanoyl-[acyl-carrier protein] -> H2O + trans-Dodec-2-enoyl-[acyl-carrier protein]  (cytosol)

115. enoyl-[acyl-carrier-protein] reductase (NADH) (n-C12:0), EC 1.3.1.9
   H+ + NADH + trans-Dodec-2-enoyl-[acyl-carrier protein] -> Dodecanoyl-ACP (n-C12:0ACP) + NAD+  (cytosol)
   Genes: EC2851500_RS08060

116. 3-oxoacyl-[acyl-carrier-protein] synthase (n-C14:0), EC 2.3.1.41
   Dodecanoyl-ACP (n-C12:0ACP) + H+ + Malonyl-[acyl-carrier protein] -> 3-Oxotetradecanoyl-[acyl-carrier protein] + acyl carrier protein + CO2  (cytosol)
   Genes: (EC2851500_RS06935 and EC2851500_RS06915) or EC2851500_RS13635

117. 3-oxoacyl-[acyl-carrier-protein] reductase (n-C14:0), EC 1.1.1.100
   3-Oxotetradecanoyl-[acyl-carrier protein] + H+ + NADPH <-> (R)-3-Hydroxytetradecanoyl-[acyl-carrier protein] + NADP+  (cytosol)
   Genes: EC2851500_RS24745 or EC2851500_RS06925

118. 3-hydroxyacyl-[acyl-carrier-protein] dehydratase (n-C14:0), EC 4.2.1.59
   (R)-3-Hydroxytetradecanoyl-[acyl-carrier protein] -> H2O + trans-Tetradec-2-enoyl-[acyl-carrier protein]  (cytosol)

119. enoyl-[acyl-carrier-protein] reductase (NADH) (n-C14:0), EC 1.3.1.9
   H+ + NADH + trans-Tetradec-2-enoyl-[acyl-carrier protein] -> Myristoyl-ACP (n-C14:0ACP) + NAD+  (cytosol)
   Genes: EC2851500_RS08060

120. 3-oxoacyl-[acyl-carrier-protein] synthase (n-C16:0), EC 2.3.1.41
   H+ + Malonyl-[acyl-carrier protein] + Myristoyl-ACP (n-C14:0ACP) -> 3-Oxohexadecanoyl-[acyl-carrier protein] + acyl carrier protein + CO2  (cytosol)
   Genes: (EC2851500_RS06935 and EC2851500_RS06915) or EC2851500_RS13635

121. 3-oxoacyl-[acyl-carrier-protein] reductase (n-C16:0), EC 1.1.1.100
   3-Oxohexadecanoyl-[acyl-carrier protein] + H+ + NADPH <-> R-3-hydroxypalmitoyl-[acyl-carrier protein] + NADP+  (cytosol)
   Genes: EC2851500_RS06925 or EC2851500_RS24745

122. 3-hydroxyacyl-[acyl-carrier-protein] dehydratase (n-C16:0), EC 4.2.1.59
   R-3-hydroxypalmitoyl-[acyl-carrier protein] -> H2O + trans-Hexadec-2-enoyl-[acyl-carrier protein]  (cytosol)

123. enoyl-[acyl-carrier-protein] reductase (NADH) (n-C16:0), EC 1.3.1.9
   H+ + NADH + trans-Hexadec-2-enoyl-[acyl-carrier protein] -> NAD+ + Palmitoyl-ACP (n-C16:0ACP)  (cytosol)
   Genes: EC2851500_RS08060

124. 3-oxoacyl-[acyl-carrier-protein] synthase (n-C18:0), EC 2.3.1.41
   H+ + Malonyl-[acyl-carrier protein] + Palmitoyl-ACP (n-C16:0ACP) -> 3-Oxooctadecanoyl-[acyl-carrier protein] + acyl carrier protein + CO2  (cytosol)
   Genes: EC2851500_RS06935 and EC2851500_RS06915

125. 3-oxoacyl-[acyl-carrier-protein] reductase (n-C18:0), EC 1.1.1.100
   3-Oxooctadecanoyl-[acyl-carrier protein] + H+ + NADPH <-> (R)-3-Hydroxyoctadecanoyl-[acyl-carrier protein] + NADP+  (cytosol)
   Genes: EC2851500_RS06925 or EC2851500_RS24745

126. 3-hydroxyacyl-[acyl-carrier-protein] dehydratase (n-C18:0), EC 4.2.1.59
   (R)-3-Hydroxyoctadecanoyl-[acyl-carrier protein] -> H2O + trans-octadec-2-enoyl-[acyl-carrier protein]  (cytosol)

127. enoyl-[acyl-carrier-protein] reductase (NADH) (n-C18:0), EC 1.3.1.9
   H+ + NADH + trans-octadec-2-enoyl-[acyl-carrier protein] -> NAD+ + Octadecanoyl-ACP (n-C18:0ACP)  (cytosol)
   Genes: EC2851500_RS08060

128. Palmitoyl Coenzyme A Hydrolase
   docosanoylcoa + H2O <-> CoA + Behenic acid + H+  (cytosol)
   Genes: EC2851500_RS02890 or EC2851500_RS12820

129. Palmitoyl Coenzyme A Hydrolase, EC 3.1.2.2
   H2O + tetracosanoyl-CoA (n-C24:0CoA) <-> CoA + H+ + lignocerate  (cytosol)
   Genes: EC2851500_RS02890 or EC2851500_RS12820

130. RE3237
   H2O + nervonyl coenzyme A <-> CoA + H+ + nervonate  (cytosol)
   Genes: EC2851500_RS12820 or EC2851500_RS02890

131. RE3238
   11-cis-eicosenoyl-CoA + H2O <-> Eicosenoic acid + CoA + H+  (cytosol)
   Genes: EC2851500_RS02890 or EC2851500_RS12820

132. RE3239
   cis-13-docosenoyl-CoA + H2O <-> CoA + docosenoic acid (C22:1) + H+  (cytosol)
   Genes: EC2851500_RS12820 or EC2851500_RS02890

Subsystem: Fatty acid synthesis